One subsystem of GCA_900447045.1 (dienerlab/2026_strain_course), a genome-scale metabolic model of an organism or community that the file does not name: 88 reactions and 5 genes.

1. Dodecanoyl-[acyl-carrier protein]:malonyl-CoA C-acyltransferase(decarboxylating, oxoacyl- and enoyl-reducing), EC 1.3.1.9
   H+ + NADH + (2E)-Dodecenoyl-[acp] => NAD + Dodecanoyl-ACP  (cytosol)
   Genes: UAWH01000016_1_194

2. dodecanoyl-[acyl-carrier-protein]:malonyl-[acyl-carrier-protein] C-acyltransferase (decarboxylating), EC 2.3.1.179, 2.3.1.41
   H+ + Dodecanoyl-ACP + Malonyl-acyl-carrierprotein- => CO2 + 3-oxotetradecanoyl-acp + ACP  (cytosol)
   Genes: UAWH01000016_1_191 or UAWH01000016_1_192 or UAWH01000016_1_196

3. (3R)-3-Hydroxytetradecanoyl-[acyl-carrier-protein]:NADP+ oxidoreductase, EC 1.1.1.100
   NADP + HMA <=> H+ + NADPH + 3-oxotetradecanoyl-acp  (cytosol)
   Genes: UAWH01000016_1_192

4. (3R)-3-Hydroxybutanoyl-[acyl-carrier-protein] hydro-lyase, EC 4.2.1.59
   (R)-3-Hydroxybutanoyl-[acyl-carrier protein] => H2O + But-2-enoyl-[acyl-carrier protein]  (cytosol)
   Genes: UAWH01000016_1_189

5. Butyryl-[acyl-carrier protein]:malonyl-CoA C-acyltransferase(decarboxylating, oxoacyl- and enoyl-reducing), EC 1.3.1.9
   H+ + NADH + But-2-enoyl-[acyl-carrier protein] => NAD + Butyryl-ACP  (cytosol)
   Genes: UAWH01000016_1_194

6. butyryl-[acyl-carrier protein]:malonyl-[acyl-carrier-protein] C-acyltransferase (decarboxylating), EC 2.3.1.179, 2.3.1.41
   H+ + Butyryl-ACP + Malonyl-acyl-carrierprotein- => CO2 + 3-Oxohexanoyl-[acp] + ACP  (cytosol)
   Genes: UAWH01000016_1_191 or UAWH01000016_1_192 or UAWH01000016_1_196

7. (3R)-3-Hydroxyhexanoyl-[acyl-carrier-protein]:NADP+ oxidoreductase, EC 1.1.1.100
   NADP + D-3-Hydroxyhexanoyl-[acp] <=> H+ + NADPH + 3-Oxohexanoyl-[acp]  (cytosol)
   Genes: UAWH01000016_1_192

8. Butyryl-[acyl-carrier protein]:malonyl-CoA C-acyltransferase(decarboxylating, oxoacyl- and enoyl-reducing and thioester-hydrolysing), EC 1.3.1.10, 1.3.1.104, 1.3.1.39
   H+ + NADPH + But-2-enoyl-[acyl-carrier protein] => NADP + Butyryl-ACP  (cytosol)
   Genes: UAWH01000016_1_194

9. 3-hydroxyacyl-[acyl-carrier-protein] dehydratase (n-C4:0), EC 4.2.1.59
   (R)-3-Hydroxyacyl-[acyl-carrier protein] <=> H2O + But-2-enoyl-[acyl-carrier protein]  (cytosol)
   Genes: UAWH01000016_1_189

10. (3R)-3-Hydroxybutanoyl-[acyl-carrier-protein] hydro-lyase, EC 4.2.1.59
   D-3-Hydroxyhexanoyl-[acp] <=> H2O + (2E)-Hexenoyl-[acp]  (cytosol)
   Genes: UAWH01000016_1_189 or UAWH01000016_1_192

11. Hexanoyl-[acyl-carrier protein]:malonyl-CoA C-acyltransferase(decarboxylating, oxoacyl- and enoyl-reducing), EC 1.3.1.9
   H+ + NADH + (2E)-Hexenoyl-[acp] => NAD + Hexanoyl-ACP  (cytosol)
   Genes: UAWH01000016_1_194

12. hexanoyl-[acyl-carrier protein]:malonyl-[acyl-carrier-protein] C-acyltransferase (decarboxylating), EC 2.3.1.179, 2.3.1.41
   H+ + Hexanoyl-ACP + Malonyl-acyl-carrierprotein- => CO2 + 3-oxooctanoyl-acp + ACP  (cytosol)
   Genes: UAWH01000016_1_191 or UAWH01000016_1_192 or UAWH01000016_1_196

13. (3R)-3-Hydroxyoctanoyl-[acyl-carrier-protein]:NADP+ oxidoreductase, EC 1.1.1.100
   NADP + (R)-3-Hydroxyoctanoyl-[acyl-carrier protein] <=> H+ + NADPH + 3-oxooctanoyl-acp  (cytosol)
   Genes: UAWH01000016_1_192

14. Hexanoyl-[acyl-carrier protein]:oxoacyl- and enoyl-reducing and thioester-hydrolysing), EC 1.3.1.10, 1.3.1.104, 1.3.1.39
   H+ + NADPH + (2E)-Hexenoyl-[acp] => NADP + Hexanoyl-ACP  (cytosol)
   Genes: UAWH01000016_1_194

15. (3R)-3-Hydroxypalmitoyl-[acyl-carrier-protein] hydro-lyase, EC 4.2.1.59
   R-3-hydroxypalmitoyl-acyl-carrierprotein- <=> H2O + (2E)-Hexadecenoyl-[acp]  (cytosol)
   Genes: UAWH01000016_1_189 or UAWH01000016_1_192

16. Hexadecanoyl-[acyl-carrier protein]:malonyl-CoA C-acyltransferase(decarboxylating, oxoacyl- and enoyl-reducing), EC 1.3.1.9
   H+ + NADH + (2E)-Hexadecenoyl-[acp] => NAD + hexadecanoyl-acp  (cytosol)
   Genes: UAWH01000016_1_194

17. Hexadecanoyl-[acyl-carrier protein:malonyl-CoA C-acyltransferase(decarboxylating, oxoacyl- and enoyl-reducing and thioester-hydrolysing), EC 1.3.1.10, 1.3.1.104, 1.3.1.39
   H+ + NADPH + (2E)-Hexadecenoyl-[acp] => NADP + hexadecanoyl-acp  (cytosol)
   Genes: UAWH01000016_1_194

18. trans hexadecenoyl-[acp] reductase, EC 1.3.1.9
   H+ + NADH + (2E)-Hexadecenoyl-[acp] => NAD + Palmitoyl-ACP  (cytosol)
   Genes: UAWH01000016_1_194

19. 3-oxoacyl-[acyl-carrier-protein] synthase (n-C18:0), EC 2.3.1.179, 2.3.1.41
   H+ + Malonyl-acyl-carrierprotein- + Palmitoyl-ACP => CO2 + ACP + 3-Oxooctadecanoyl-[acyl-carrier protein]  (cytosol)
   Genes: UAWH01000016_1_191

20. 3-oxoacyl-[acyl-carrier-protein] reductase (n-C18:0), EC 1.1.1.100
   H+ + NADPH + 3-Oxooctadecanoyl-[acyl-carrier protein] <=> NADP + R-3-Hydroxyoctadecanoyl-acyl-carrierprotein-  (cytosol)
   Genes: UAWH01000016_1_192

21. 3-hydroxyacyl-[acyl-carrier-protein] dehydratase (n-C18:0), EC 4.2.1.59
   R-3-Hydroxyoctadecanoyl-acyl-carrierprotein- => H2O + trans-octadec-2-enoyl-[acyl-carrier protein]  (cytosol)
   Genes: UAWH01000016_1_189

22. trans hexadecenoyl-[acp] reductase (NADPH, B-specific), EC 1.3.1.10, 1.3.1.104, 1.3.1.39
   H+ + NADPH + (2E)-Hexadecenoyl-[acp] <=> NADP + Palmitoyl-ACP  (cytosol)
   Genes: UAWH01000016_1_194

23. (3R)-3-Hydroxybutanoyl-[acyl-carrier-protein] hydro-lyase, EC 4.2.1.59
   (R)-3-Hydroxyoctanoyl-[acyl-carrier protein] => H2O + (2E)-Octenoyl-[acp]  (cytosol)
   Genes: UAWH01000016_1_189 or UAWH01000016_1_192

24. Octanoyl-[acyl-carrier protein]:malonyl-CoA C-acyltransferase(decarboxylating, oxoacyl- and enoyl-reducing), EC 1.3.1.9
   H+ + NADH + (2E)-Octenoyl-[acp] => NAD + Octanoyl-ACP  (cytosol)
   Genes: UAWH01000016_1_194

25. Octanoyl-[acyl-carrier protein]:malonyl-[acyl-carrier-protein] C-acyltransferase (decarboxylating), EC 2.3.1.179, 2.3.1.41
   H+ + Octanoyl-ACP + Malonyl-acyl-carrierprotein- => CO2 + 3-oxodecanoyl-acp + ACP  (cytosol)
   Genes: UAWH01000016_1_191 or UAWH01000016_1_192 or UAWH01000016_1_196

26. (3R)-3-Hydroxydecanoyl-[acyl-carrier-protein]:NADP+ oxidoreductase, EC 1.1.1.100
   H+ + NADPH + 3-oxodecanoyl-acp => NADP + (R)-3-Hydroxydecanoyl-[acyl-carrier protein]  (cytosol)
   Genes: UAWH01000016_1_192

27. (3R)-3-Hydroxybutanoyl-[acyl-carrier-protein] hydro-lyase, EC 4.2.1.59
   (R)-3-Hydroxydecanoyl-[acyl-carrier protein] <=> H2O + (2E)-Decenoyl-[acp]  (cytosol)
   Genes: UAWH01000016_1_189 or UAWH01000016_1_192

28. Decanoyl-[acyl-carrier protein]:malonyl-CoA C-acyltransferase(decarboxylating, oxoacyl- and enoyl-reducing), EC 1.3.1.9
   H+ + NADH + (2E)-Decenoyl-[acp] => NAD + Decanoyl-ACP  (cytosol)
   Genes: UAWH01000016_1_194

29. Decanoyl-[acyl-carrier protein]:malonyl-[acyl-carrier-protein] C-acyltransferase (decarboxylating), EC 2.3.1.179, 2.3.1.41
   H+ + Decanoyl-ACP + Malonyl-acyl-carrierprotein- => CO2 + 3-oxododecanoyl-acp + ACP  (cytosol)
   Genes: UAWH01000016_1_191 or UAWH01000016_1_192 or UAWH01000016_1_196

30. (3R)-3-Hydroxydodecanoyl-[acyl-carrier-protein]:NADP+ oxidoreductase, EC 1.1.1.100
   NADP + D-3-Hydroxydodecanoyl-[acp] <=> H+ + NADPH + 3-oxododecanoyl-acp  (cytosol)
   Genes: UAWH01000016_1_192

31. Decanoyl-[acyl-carrier protein]:malonyl-CoA C-acyltransferase(decarboxylating, oxoacyl- and enoyl-reducing and thioester-hydrolysing), EC 1.3.1.10, 1.3.1.104, 1.3.1.39
   H+ + NADPH + (2E)-Decenoyl-[acp] => NADP + Decanoyl-ACP  (cytosol)
   Genes: UAWH01000016_1_194

32. Octanoyl-[acyl-carrier protein]:malonyl-CoA C-acyltransferase(decarboxylating, oxoacyl- and enoyl-reducing and thioester-hydrolysing), EC 1.3.1.10, 1.3.1.104, 1.3.1.39
   H+ + NADPH + (2E)-Octenoyl-[acp] => NADP + Octanoyl-ACP  (cytosol)
   Genes: UAWH01000016_1_194

33. (3R)-3-Hydroxypalmitoyl-[acyl-carrier-protein] hydro-lyase, EC 4.2.1.59
   HMA <=> H2O + (2E)-Tetradecenoyl-[acp]  (cytosol)
   Genes: UAWH01000016_1_189 or UAWH01000016_1_192

34. Tetradecanoyl-[acyl-carrier protein]:malonyl-CoA C-acyltransferase(decarboxylating, oxoacyl- and enoyl-reducing), EC 1.3.1.9
   H+ + NADH + (2E)-Tetradecenoyl-[acp] => NAD + Myristoyl-ACP  (cytosol)
   Genes: UAWH01000016_1_194

35. Tetradecanoyl-[acyl-carrier protein]:malonyl-[acyl-carrier-protein] C-acyltransferase (decarboxylating), EC 2.3.1.179, 2.3.1.41
   H+ + Myristoyl-ACP + Malonyl-acyl-carrierprotein- => CO2 + 3-oxohexadecanoyl-acp + ACP  (cytosol)
   Genes: UAWH01000016_1_191 or UAWH01000016_1_192 or UAWH01000016_1_196

36. (3R)-3-Hydroxypalmitoyl-[acyl-carrier-protein]:NADP+ oxidoreductase, EC 1.1.1.100
   NADP + R-3-hydroxypalmitoyl-acyl-carrierprotein- <=> H+ + NADPH + 3-oxohexadecanoyl-acp  (cytosol)
   Genes: UAWH01000016_1_192

37. Tetradecanoyl-[acyl-carrier protein]:malonyl-CoA C-acyltransferase(decarboxylating, oxoacyl- and enoyl-reducing and thioester-hydrolysing), EC 1.3.1.10, 1.3.1.104, 1.3.1.39
   H+ + NADPH + (2E)-Tetradecenoyl-[acp] => NADP + Myristoyl-ACP  (cytosol)
   Genes: UAWH01000016_1_194

38. (3R)-3-Hydroxybutanoyl-[acyl-carrier protein]:NADP+ oxidoreductase, EC 1.1.1.100
   NADP + (R)-3-Hydroxybutanoyl-[acyl-carrier protein] <=> H+ + NADPH + Acetoacetyl-ACP  (cytosol)
   Genes: UAWH01000016_1_192

39. Acyl-[acyl-carrier-protein]:malonyl-[acyl-carrier-protein] C-acyltransferase (decarboxylating), EC 2.3.1.179, 2.3.1.41
   H+ + Malonyl-acyl-carrierprotein- + Acetyl-ACP => CO2 + Acetoacetyl-ACP + ACP  (cytosol)
   Genes: UAWH01000016_1_191 or UAWH01000016_1_192 or UAWH01000016_1_196

40. Dodecanoyl-[acyl-carrier protein]: malonyl-CoA C-acyltransferase(decarboxylating, oxoacyl- and enoyl-reducing and thioester-hydrolysing), EC 1.3.1.10, 1.3.1.104, 1.3.1.39
   H+ + NADPH + (2E)-Dodecenoyl-[acp] => NADP + Dodecanoyl-ACP  (cytosol)
   Genes: UAWH01000016_1_194

41. 4-methyl-3-oxo-hexanoyl-ACP:NADP+ oxidoreductase, EC 1.1.1.100
   H+ + NADPH + 4-methyl-3-oxo-hexanoyl-ACP <=> NADP + 4-methyl-3-hydroxy-hexanoyl-ACP  (cytosol)
   Genes: UAWH01000016_1_192

42. 6-methyl-3-oxo-octanoyl-ACP:NADP+ oxidoreductase, EC 1.1.1.100
   H+ + NADPH + 6-methyl-3-oxo-octanoyl-ACP <=> NADP + 6-methyl-3-hydroxy-octanoyl-ACP  (cytosol)
   Genes: UAWH01000016_1_192

43. 8-methyl-3-oxo-decanoyl-ACP:NADP+ oxidoreductase, EC 1.1.1.100
   H+ + NADPH + 8-methyl-3-oxo-decanoyl-ACP <=> NADP + 8-methyl-3-hydroxy-decanoyl-ACP  (cytosol)
   Genes: UAWH01000016_1_192

44. 10-methyl-3-oxo-dodecanoyl-ACP:NADP+ oxidoreductase, EC 1.1.1.100
   H+ + NADPH + 10-methyl-3-oxo-dodecanoyl-ACP <=> NADP + 10-methyl-3-hydroxy-dodecanoyl-ACP  (cytosol)
   Genes: UAWH01000016_1_192

45. 12-methyl-3-oxo-tetra-decanoyl-ACP:NADP+ oxidoreductase, EC 1.1.1.100
   H+ + NADPH + 12-methyl-3-oxo-tetra-decanoyl-ACP <=> NADP + 12-methyl-3-hydroxy-tetra-decanoyl-ACP  (cytosol)
   Genes: UAWH01000016_1_192

46. 14-methyl-3-oxo-hexa-decanoyl-ACP:NADP+ oxidoreductase, EC 1.1.1.100
   H+ + NADPH + 14-methyl-3-oxo-hexa-decanoyl-ACP <=> NADP + 14-methyl-3-hydroxy-hexa-decanoyl-ACP  (cytosol)
   Genes: UAWH01000016_1_192

47. 5-methyl-3-oxo-hexanoyl-ACP:NADP+ oxidoreductase, EC 1.1.1.100
   H+ + NADPH + 5-methyl-3-oxo-hexanoyl-ACP <=> NADP + 5-methyl-3-hydroxy-hexanoyl-ACP  (cytosol)
   Genes: UAWH01000016_1_192

48. 7-methyl-3-oxo-octanoyl-ACP:NADP+ oxidoreductase, EC 1.1.1.100
   H+ + NADPH + 7-methyl-3-oxo-octanoyl-ACP <=> NADP + 7-methyl-3-hydroxy-octanoyl-ACP  (cytosol)
   Genes: UAWH01000016_1_192

49. 9-methyl-3-oxo-decanoyl-ACP:NADP+ oxidoreductase, EC 1.1.1.100
   H+ + NADPH + 9-methyl-3-oxo-decanoyl-ACP <=> NADP + 9-methyl-3-hydroxy-decanoyl-ACP  (cytosol)
   Genes: UAWH01000016_1_192

50. 11-methyl-3-oxo-dodecanoyl-ACP:NADP+ oxidoreductase, EC 1.1.1.100
   H+ + NADPH + 11-methyl-3-oxo-dodecanoyl-ACP <=> NADP + 11-methyl-3-hydroxy-dodecanoyl-ACP  (cytosol)
   Genes: UAWH01000016_1_192

51. 13-methyl-3-oxo-tetra-decanoyl-ACP:NADP+ oxidoreductase, EC 1.1.1.100
   H+ + NADPH + 13-methyl-3-oxo-tetra-decanoyl-ACP <=> NADP + 13-methyl-3-hydroxy-tetra-decanoyl-ACP  (cytosol)
   Genes: UAWH01000016_1_192

52. 15-methyl-3-oxo-hexa-decanoyl-ACP:NADP+ oxidoreductase, EC 1.1.1.100
   H+ + NADPH + 15-methyl-3-oxo-hexa-decanoyl-ACP <=> NADP + 15-methyl-3-hydroxy-hexa-decanoyl-ACP  (cytosol)
   Genes: UAWH01000016_1_192

53. 4-methyl-3-oxo-pentanoyl-ACP:NADP+ oxidoreductase, EC 1.1.1.100
   H+ + NADPH + 4-methyl-3-oxo-pentanoyl-ACP <=> NADP + 4-methyl-3-hydroxy-pentanoyl-ACP  (cytosol)
   Genes: UAWH01000016_1_192

54. 6-methyl-3-oxo-heptanoyl-ACP:NADP+ oxidoreductase, EC 1.1.1.100
   H+ + NADPH + 6-methyl-3-oxo-heptanoyl-ACP <=> NADP + 6-methyl-3-hydroxy-heptanoyl-ACP  (cytosol)
   Genes: UAWH01000016_1_192

55. 8-methyl-3-oxo-nonanoyl-ACP:NADP+ oxidoreductase, EC 1.1.1.100
   H+ + NADPH + 8-methyl-3-oxo-nonanoyl-ACP <=> NADP + 8-methyl-3-hydroxy-nonanoyl-ACP  (cytosol)
   Genes: UAWH01000016_1_192

56. 10-methyl-3-oxo-undecanoyl-ACP:NADP+ oxidoreductase, EC 1.1.1.100
   H+ + NADPH + 10-methyl-3-oxo-undecanoyl-ACP <=> NADP + 10-methyl-3-hydroxy-undecanoyl-ACP  (cytosol)
   Genes: UAWH01000016_1_192

57. 12-methyl-3-oxo-tridecanoyl-ACP:NADP+ oxidoreductase, EC 1.1.1.100
   H+ + NADPH + 12-methyl-3-oxo-tridecanoyl-ACP <=> NADP + 12-methyl-3-hydroxy-tridecanoyl-ACP  (cytosol)
   Genes: UAWH01000016_1_192

58. 14-methyl-3-oxo-pentadecanoyl-ACP:NADP+ oxidoreductase, EC 1.1.1.100
   H+ + NADPH + 14-methyl-3-oxo-pentadecanoyl-ACP <=> NADP + 14-methyl-3-hydroxy-pentadecanoyl-ACP  (cytosol)
   Genes: UAWH01000016_1_192

59. 3-Hydroxyoctodecanoyl-ACP:NADP+ oxidoreductase, EC 1.1.1.100
   H+ + NADPH + 3-Oxooctodecanoyl-ACP <=> NADP + 3-Hydroxyoctodecanoyl-ACP  (cytosol)
   Genes: UAWH01000016_1_192

60. acyl-[acyl-carrier-protein]:NAD+ oxidoreductase, EC 1.3.1.9
   H+ + NADH + trans-2,3-Dehydroacyl-[acyl-carrier protein] => NAD + Acyl-[acyl-carrier protein]  (cytosol)
   Genes: UAWH01000016_1_194

61. Acyl-[acyl-carrier protein]:NADP+ oxidoreductase (A-specific), EC 1.3.1.10, 1.3.1.104, 1.3.1.39
   H+ + NADPH + trans-2,3-Dehydroacyl-[acyl-carrier protein] => NADP + Acyl-[acyl-carrier protein]  (cytosol)
   Genes: UAWH01000016_1_194

62. (3R)-3-Hydroxypalmitoyl-[acyl-carrier protein] hydro-lyase, EC 4.2.1.59
   R-3-hydroxypalmitoyl-acyl-carrierprotein- <=> H2O + 2-Hexadecenoyl-[acyl-carrier protein]  (cytosol)
   Genes: UAWH01000016_1_189

63. rxn07579, EC 1.3.1.9
   H+ + NADH + (2E)-Octadecenoyl-[acp] => NAD + Stearoyl-[acyl-carrier protein]  (cytosol)
   Genes: UAWH01000016_1_194

64. 3-oxoacyl-[acyl-carrier-protein] synthase (n-C12:1), EC 2.3.1.179, 2.3.1.41
   H+ + Malonyl-acyl-carrierprotein- + cis-dec-3-enoyl-[acyl-carrier protein] => CO2 + ACP + 3-oxo-cis-dodec-5-enoyl-[acyl-carrier protein]  (cytosol)
   Genes: UAWH01000016_1_191

65. 3-oxoacyl-[acyl-carrier-protein] reductase (n-C12:1), EC 1.1.1.100
   H+ + NADPH + 3-oxo-cis-dodec-5-enoyl-[acyl-carrier protein] <=> NADP + (R)-3-hydroxy-cis-dodec-5-enoyl-[acyl-carrier protein]  (cytosol)
   Genes: UAWH01000016_1_192

66. 3-hydroxyacyl-[acyl-carrier-protein] dehydratase (n-C12:1), EC 4.2.1.59
   (R)-3-hydroxy-cis-dodec-5-enoyl-[acyl-carrier protein] => H2O + trans-3-cis-5-dodecenoyl-[acyl-carrier protein]  (cytosol)
   Genes: UAWH01000016_1_189

67. enoyl-[acyl-carrier-protein] reductase (NADH) (n-C12:1), EC 1.3.1.9
   H+ + NADH + trans-3-cis-5-dodecenoyl-[acyl-carrier protein] <=> NAD + cis-dodec-5-enoyl-[acyl-carrier protein]  (cytosol)
   Genes: UAWH01000016_1_194

68. 3-oxoacyl-[acyl-carrier-protein] synthase (n-C14:1), EC 2.3.1.179, 2.3.1.41
   H+ + Malonyl-acyl-carrierprotein- + cis-dodec-5-enoyl-[acyl-carrier protein] => CO2 + ACP + 3-oxo-cis-myristol-7-eoyl-[acyl-carrier protein]  (cytosol)
   Genes: UAWH01000016_1_191

69. 3-oxoacyl-[acyl-carrier-protein] reductase (n-C14:1), EC 1.1.1.100
   H+ + NADPH + 3-oxo-cis-myristol-7-eoyl-[acyl-carrier protein] <=> NADP + (R)-3-hydroxy-cis-myristol-7-eoyl-[acyl-carrier protein]  (cytosol)
   Genes: UAWH01000016_1_192

70. 3-hydroxyacyl-[acyl-carrier-protein] dehydratase (n-C14:1), EC 4.2.1.59
   (R)-3-hydroxy-cis-myristol-7-eoyl-[acyl-carrier protein] => H2O + trans-3-cis-7-myristoleoyl-[acyl-carrier protein]  (cytosol)
   Genes: UAWH01000016_1_189

71. enoyl-[acyl-carrier-protein] reductase (NADH) (n-C14:1), EC 1.3.1.9
   H+ + NADH + trans-3-cis-7-myristoleoyl-[acyl-carrier protein] <=> NAD + Tetradecenoyl-ACP  (cytosol)
   Genes: UAWH01000016_1_194

72. 3-oxoacyl-[acyl-carrier-protein] synthase (n-C16:1), EC 2.3.1.179, 2.3.1.41
   H+ + Malonyl-acyl-carrierprotein- + Tetradecenoyl-ACP => CO2 + ACP + 3-oxo-cis-palm-9-eoyl-[acyl-carrier protein]  (cytosol)
   Genes: UAWH01000016_1_191

73. 3-oxoacyl-[acyl-carrier-protein] reductase (n-C16:1), EC 1.1.1.100
   H+ + NADPH + 3-oxo-cis-palm-9-eoyl-[acyl-carrier protein] <=> NADP + (R)-3-hydroxy-cis-palm-9-eoyl-[acyl-carrier protein]  (cytosol)
   Genes: UAWH01000016_1_192

74. 3-hydroxyacyl-[acyl-carrier-protein] dehydratase (n-C16:1), EC 4.2.1.59
   (R)-3-hydroxy-cis-palm-9-eoyl-[acyl-carrier protein] => H2O + trans-3-cis-9-palmitoleoyl-[acyl-carrier protein]  (cytosol)
   Genes: UAWH01000016_1_189

75. enoyl-[acyl-carrier-protein] reductase (NADH) (n-C16:1), EC 1.3.1.9
   H+ + NADH + trans-3-cis-9-palmitoleoyl-[acyl-carrier protein] <=> NAD + Hexadecenoyl-ACP  (cytosol)
   Genes: UAWH01000016_1_194

76. 3-oxoacyl-[acyl-carrier-protein] synthase (n-C18:1), EC 2.3.1.179, 2.3.1.41
   H+ + Malonyl-acyl-carrierprotein- + Hexadecenoyl-ACP => CO2 + ACP + 3-oxo-cis-vacc-11-enoyl-[acyl-carrier protein]  (cytosol)
   Genes: UAWH01000016_1_191

77. 3-oxoacyl-[acyl-carrier-protein] reductase (n-C18:1), EC 1.1.1.100
   H+ + NADPH + 3-oxo-cis-vacc-11-enoyl-[acyl-carrier protein] <=> NADP + (R)-3-hydroxy-cis-vacc-11-enoyl-[acyl-carrier protein]  (cytosol)
   Genes: UAWH01000016_1_192

78. 3-hydroxyacyl-[acyl-carrier-protein] dehydratase (n-C18:1), EC 4.2.1.59
   (R)-3-hydroxy-cis-vacc-11-enoyl-[acyl-carrier protein] => H2O + trans-3-cis-11-vacceoyl-[acyl-carrier protein]  (cytosol)
   Genes: UAWH01000016_1_189

79. enoyl-[acyl-carrier-protein] reductase (NADH) (n-C18:1), EC 1.3.1.9
   H+ + NADH + trans-3-cis-11-vacceoyl-[acyl-carrier protein] <=> NAD + Octadecenoyl-ACP  (cytosol)
   Genes: UAWH01000016_1_194

80. enoyl-[acyl-carrier-protein] reductase (NADPH) (n-C18:1), EC 1.3.1.10, 1.3.1.104, 1.3.1.39
   H+ + NADPH + trans-3-cis-11-vacceoyl-[acyl-carrier protein] <=> NADP + Octadecenoyl-ACP  (cytosol)
   Genes: UAWH01000016_1_194

81. enoyl-[acyl-carrier-protein] reductase (NADPH) (n-C16:1), EC 1.3.1.10, 1.3.1.104, 1.3.1.39
   H+ + NADPH + trans-3-cis-9-palmitoleoyl-[acyl-carrier protein] <=> NADP + Hexadecenoyl-ACP  (cytosol)
   Genes: UAWH01000016_1_194

82. enoyl-[acyl-carrier-protein] reductase (NADPH) (n-C14:1), EC 1.3.1.10, 1.3.1.104, 1.3.1.39
   H+ + NADPH + trans-3-cis-7-myristoleoyl-[acyl-carrier protein] <=> NADP + Tetradecenoyl-ACP  (cytosol)
   Genes: UAWH01000016_1_194

83. enoyl-[acyl-carrier-protein] reductase (NADPH) (n-C12:1), EC 1.3.1.10, 1.3.1.104, 1.3.1.39
   H+ + NADPH + trans-3-cis-5-dodecenoyl-[acyl-carrier protein] <=> NADP + cis-dodec-5-enoyl-[acyl-carrier protein]  (cytosol)
   Genes: UAWH01000016_1_194

84. b-ketoacyl synthetase (Iso-C14:0), EC 2.3.1.179, 2.3.1.41
   12 H+ + 8 NADPH + 4 Malonyl-acyl-carrierprotein- + Iso-C6:0 ACP => 4 H2O + 4 CO2 + 8 NADP + 4 ACP + Iso-C14:0 ACP  (cytosol)
   Genes: UAWH01000016_1_191

85. b-ketoacyl synthetase (Iso-C15:0), EC 2.3.1.179, 2.3.1.41
   12 H+ + 8 NADPH + 4 Malonyl-acyl-carrierprotein- + Iso-C7:0 ACP => 4 H2O + 4 CO2 + 8 NADP + 4 ACP + iso-C15:0 ACP  (cytosol)
   Genes: UAWH01000016_1_191

86. b-ketoacyl synthetase (C15:0), EC 2.3.1.179, 2.3.1.41
   15 H+ + 10 NADPH + 5 Malonyl-acyl-carrierprotein- + Fatty Acid (n-C5:0 ACP) => 5 H2O + 5 CO2 + 10 NADP + 5 ACP + pentadecanoyl-ACP (n-C15:0ACP)  (cytosol)
   Genes: UAWH01000016_1_191

87. b-ketoacyl synthetase (Iso-C16:0), EC 2.3.1.179, 2.3.1.41
   15 H+ + 10 NADPH + 5 Malonyl-acyl-carrierprotein- + Iso-C6:0 ACP => 5 H2O + 5 CO2 + 10 NADP + 5 ACP + Iso-C16:0 ACP  (cytosol)
   Genes: UAWH01000016_1_191

88. b-ketoacyl synthetase (C17:0), EC 2.3.1.179, 2.3.1.41
   18 H+ + 12 NADPH + 6 Malonyl-acyl-carrierprotein- + Fatty Acid (n-C5:0 ACP) => 6 H2O + 6 CO2 + 12 NADP + 6 ACP + heptadecanoyl-ACP (n-C17:0ACP)  (cytosol)
   Genes: UAWH01000016_1_191

Subsystem: fatty acid elongation -- saturated